Histidine metabolism in Rhodobaca barguzinensis alga05
Subsystem of EMBL GEMs Rhodobaca barguzinensis alga05, a genome-scale metabolic model of Rhodobaca barguzinensis alga05. It holds 17 reactions and 20 genes.
The model file names no subsystems; reactions are grouped by the subsystem or pathway that their identifiers have in BiGG, VMH, KEGG or MetaCyc, so a group may be only a fragment of its pathway.

1. Allantoate amidinohydrolase  reversible, EC 3.5.3.4
   Allantoate + H2O ⇌ (-)-Ureidoglycolate + Urea  (cytosol)
   Genes: WP_071481555.1

2. Phosphoribosylpyrophosphate synthetase, EC 2.7.6.1
   ATP + Alpha-D-Ribose 5-phosphate ⇌ AMP + H+ + 5-Phospho-alpha-D-ribose 1-diphosphate  (cytosol)
   Genes: WP_071479884.1

3. ATP phosphoribosyltransferase, EC 2.4.2.17
   ATP + 5-Phospho-alpha-D-ribose 1-diphosphate → Diphosphate + 1-(5-Phosphoribosyl)-ATP  (cytosol)
   Genes: WP_071479323.1

4. Phosphoribosyl-ATP pyrophosphatase, EC 3.6.1.31
   H2O + 1-(5-Phosphoribosyl)-ATP → H+ + Diphosphate + 1-(5-Phosphoribosyl)-AMP  (cytosol)
   Genes: WP_071480793.1 or WP_071481551.1 or WP_071482435.1 or WP_084634633.1

5. Phosphoribosyl-AMP cyclohydrolase, EC 3.5.4.19
   H2O + 1-(5-Phosphoribosyl)-AMP → 1-(5-Phosphoribosyl)-5-[(5-phosphoribosylamino)methylideneamino]imidazole-4-carboxamide  (cytosol)
   Genes: WP_071480793.1 or WP_071481551.1 or WP_071482435.1 or WP_084634633.1

6. 1-(5-phosphoribosyl)-5-[(5-phosphoribosylamino)methylideneamino)imidazole-4-carboxamide isomerase, EC 5.3.1.16
   1-(5-Phosphoribosyl)-5-[(5-phosphoribosylamino)methylideneamino]imidazole-4-carboxamide ⇌ 5-[(5-phospho-1-deoxyribulos-1-ylamino)methylideneamino]-1-(5-phosphoribosyl)imidazole-4-carboxamide  (cytosol)
   Genes: WP_071481206.1

7. Imidazole-glycerol-3-phosphate synthase, EC 4.1.3.-
   L-Glutamine + 5-[(5-phospho-1-deoxyribulos-1-ylamino)methylideneamino]-1-(5-phosphoribosyl)imidazole-4-carboxamide → 5-Amino-1-(5-Phospho-D-ribosyl)imidazole-4-carboxamide + D-erythro-1-(Imidazol-4-yl)glycerol 3-phosphate + L-Glutamate + H+  (cytosol)
   Genes: WP_071480864.1 and WP_071482291.1

8. Imidazoleglycerol-phosphate dehydratase, EC 4.2.1.19
   D-erythro-1-(Imidazol-4-yl)glycerol 3-phosphate → H2O + 3-(Imidazol-4-yl)-2-oxopropyl phosphate  (cytosol)
   Genes: WP_071482140.1

9. Histidinol-phosphate transaminase, EC 2.6.1.9
   L-Glutamate + 3-(Imidazol-4-yl)-2-oxopropyl phosphate → 2-Oxoglutarate + L-Histidinol phosphate  (cytosol)
   Genes: WP_071481952.1

10. Histidinol-phosphatase, EC 3.1.3.15
   H2O + L-Histidinol phosphate → L-Histidinol + Phosphate  (cytosol)
   Genes: WP_071480004.1

11. Histidinol dehydrogenase, EC 1.1.1.23
   H2O + L-Histidinol + 2 NAD+ → 3 H+ + L-Histidine + 2 NADH  (cytosol)
   Genes: WP_071479312.1 or WP_071481481.1

12. Histidase r, EC 4.3.1.3
   L-Histidine → Ammonium + Urocanate  (cytosol)
   Genes: WP_071482421.1

13. Urocanase, EC 4.2.1.49
   H2O + Urocanate → 4-Imidazolone-5-propanoate  (cytosol)
   Genes: WP_071482419.1

14. Imidazolonepropionase, EC 3.5.2.7
   H2O + 4-Imidazolone-5-propanoate → H+ + N-Formimidoyl-L-glutamate  (cytosol)
   Genes: WP_071482422.1

15. Formimidoylglutamase, EC 3.5.3.8
   H+ + H2O + N-Formimidoyl-L-glutamate → L-Glutamate + Formamide  (cytosol)

16. FORGLUIH, EC 3.5.3.13
   2 H+ + H2O + N-Formimidoyl-L-glutamate → Ammonia + N-Formyl-L-glutamate  (cytosol)
   Genes: WP_071482423.1

17. N-Formyl-L-glutamate amidohydrolase, EC 3.5.1.68
   H2O + N-Formyl-L-glutamate → Formate + L-Glutamate + 2 H+  (cytosol)
   Genes: WP_071482420.1

Genes: WP_071481555.1, WP_071479323.1, WP_071482423.1, WP_071482421.1, WP_071479312.1, WP_071481481.1, WP_071480004.1, WP_071481952.1, WP_071480864.1, WP_071482291.1, WP_071482140.1, WP_071482422.1, WP_071482420.1, WP_071480793.1, WP_071481551.1, WP_071482435.1, WP_084634633.1, WP_071481206.1, WP_071479884.1, WP_071482419.1